Pathway: Valine, leucine and isoleucine degradation - Francisella tularensis subsp. holarctica OSU18
KEGG pathway fth00280
Organism: Francisella tularensis subsp. holarctica OSU18 (Prokaryotes > Bacteria > other Gammaproteobacteria > Francisella)
The steps and any description are KEGG's general ones. This genome's genes are matched to them by orthology.
Class: Metabolism > Amino acid metabolism

Reactions
- L-Leucine <=> 4-Methyl-2-oxopentanoate. L-Leucine + 2-Oxoglutarate <=> 4-Methyl-2-oxopentanoate + L-Glutamate (R01090, EC 2.6.1.42). Catalysed by branched-chain amino acid aminotransferase: ilvE (FTH_0122).
- Enzyme N6-(dihydrolipoyl)lysine => Enzyme N6-(lipoyl)lysine. Enzyme N6-(dihydrolipoyl)lysine + NAD+ <=> Enzyme N6-(lipoyl)lysine + NADH + H+ (R07618, EC 1.8.1.4). Catalysed by dihydrolipoyl dehydrogenase: lpd (FTH_0312).
- 2-Methylacetoacetyl-CoA => Propanoyl-CoA + Acetyl-CoA. Propanoyl-CoA + Acetyl-CoA <=> CoA + 2-Methylacetoacetyl-CoA (R00927, EC 2.3.1.16). Catalysed by acetyl-CoA acyltransferase: fadA (FTH_0583).
- Acetyl-CoA <=> Acetoacetyl-CoA. 2 Acetyl-CoA <=> CoA + Acetoacetyl-CoA (R00238, EC 2.3.1.16). Catalysed by acetyl-CoA acyltransferase: fadA.
- L-Valine <=> 3-Methyl-2-oxobutanoic acid. L-Valine + 2-Oxoglutarate <=> 3-Methyl-2-oxobutanoic acid + L-Glutamate (R01214, EC 2.6.1.42). Catalysed by branched-chain amino acid aminotransferase: ilvE.
- L-Isoleucine <=> (S)-3-Methyl-2-oxopentanoic acid. L-Isoleucine + 2-Oxoglutarate <=> (S)-3-Methyl-2-oxopentanoic acid + L-Glutamate (R02199, EC 2.6.1.42). Catalysed by branched-chain amino acid aminotransferase: ilvE.
